Cardiolipin Biosynthesis CL(14:1(9Z)/15:1(11Z)/16:1(11Z)/27:1(11Z)) (SMP0010011, PW010869)

Organism: Saccharomyces cerevisiae
Category: Metabolite Pathway / Metabolic

Description:
The biosynthesis of cardiolipin (CL) begins in the endoplasmic reticulum. Glycerone phosphate interacts with an NADPH resulting in the release of NADP and glycerol 3-phosphate. Glycerol 3-phosphate reacts with glycerol-3-phosphate O-acyltransferase resulting in the release of 1-acyl-sn-glycerol 3-phosphate (lysophosphatidic acid or LysoPA). The resulting compound reacts with an acyl-CoA via lysophosphatidate acyltransferase, resulting in the release of a phosphatidic acid (PA or 1,2-diacyl-sn-glycerol 3-phosphate). Phosphatidic acid is transported to the mitochondrial outer membrane. Once in, it gets transported into the mitochondrial inner membrane. The phosphatidic acid reacts with cytidine triphosphate through a phosphatidate cytidyltransferase resulting in the release of a CDP-diacylglycerol (CDP-DG). The resulting compound reacts with a glycerol 3-phosphate through a CDP-diacylglycerol-glycerol-3-phosphate 3-phosphatidyltransferase resulting in the release of cytidine monophosphate and phosphatidylglycerophosphate (PGP). PGP reacts with phosphatidylglycerophosphatase GEP4 resulting in the release of phosphatidylglycerol (PG). PG reacts with a CDP-DG through a cardiolipin synthase resulting in the release of CL and cytidine monophosphate. Cardiolipin remodelling begins with the removal of an acyl chain to form 1-monolysocardiolipin (1-MLCL) via the lipase Cld1p. This is followed by the enzyme Taz1p transferring an acyl chain from a phospholipid (e.g. phosphatidylcholine) to reform cardiolipin.

Steps:
1. Hydrogen Ion + Glycerone phosphate + NADPH => NADP + Glycerol 3-phosphate
2. (2E)-Hexadecenoyl-CoA + Glycerol 3-phosphate => Coenzyme A + 1-palmitoylglycerol 3-phosphate; enzyme: Glycerol-3-phosphate O-acyltransferase (GPT2, SCT1)
3. Palmityl-CoA + 1-palmitoylglycerol 3-phosphate => Coenzyme A + PA(14:1(9Z)/15:1(11Z)); enzyme: oleoyl-CoA: lysophosphatidate acyltransferase (LOA1, ALE1, TGL4, SLC1, TGL5)
4. Transport: PA(14:1(9Z)/15:1(11Z)) [Mitochondrial Outer Membrane] => PA(14:1(9Z)/15:1(11Z)) [Inner Membrane]; transporter: Ups1/Mdm35p heterodimer (UPS1, MDM35)
5. Transport: PA(14:1(9Z)/15:1(11Z)) [Endoplasmic Reticulum] => PA(14:1(9Z)/15:1(11Z)) [Mitochondrial Outer Membrane]; transporter: ERMES COMPLEX (MMM1, MDM12, MDM10, MDM34)
6. Cytidine triphosphate + Hydrogen Ion + PA(14:1(9Z)/15:1(11Z)) => Pyrophosphate + CDP-DG(14:1(9Z)/15:1(11Z)); enzyme: Phosphatidate cytidylyltransferase (CDS1, TAM41); EC 2.7.7.41
7. Glycerol 3-phosphate + CDP-DG(14:1(9Z)/15:1(11Z)) => Cytidine monophosphate + PGP(16:0/16:0) + Hydrogen Ion; enzyme: CDP-diacylglycerol--glycerol-3-phosphate 3-phosphatidyltransferase (PGS1); EC 2.7.8.5
8. Water + PGP(16:0/16:0) => PG(16:0/16:0) + Phosphate; enzyme: Phosphatidylglycerophosphatase GEP4, mitochondrial (GEP4); EC 3.1.3.27
9. CDP-DG(16:1(11Z)/27:1(11Z)) + PG(16:0/16:0) => Cytidine monophosphate + Hydrogen Ion + CL(14:1(9Z)/15:1(11Z)/16:1(11Z)/27:1(11Z)); enzyme: Cardiolipin synthase (CMP-forming) (CRD1); EC 2.7.8.41
10. CL(14:1(9Z)/15:1(11Z)/16:1(11Z)/27:1(11Z)) => CL(14:1(9Z)/15:1(11Z)/16:1(11Z)/27:1(11Z)) (the change is not specified)
11. CL(14:1(9Z)/15:1(11Z)/16:1(11Z)/27:1(11Z)) => 1-MLCL(0:0/16:0/16:0/16:0); enzyme: lipase Cldp1 (CENPK1137D_3078)
12. 1-MLCL(0:0/16:0/16:0/16:0) => 2-MLCL(16:0/16:0/16:0/0:0)
13. 2-MLCL(16:0/16:0/16:0/0:0) => 2-MLCL(16:0/16:0/16:0/0:0) (the change is not specified)
14. 2-MLCL(16:0/16:0/16:0/0:0) => CL(14:1(9Z)/15:1(11Z)/16:1(11Z)/27:1(11Z)); enzyme: transacylase Taz1p (CENPK1137D_1833)

Proteins:
Glycerol-3-phosphate O-acyltransferase 2 (GPT2, P36148); Glycerol-3-phosphate O-acyltransferase 1 (SCT1, P32784); acyl-CoA:lyso-phospholipid acyltransferase (ALE1, Q08548); Probable 1-acyl-sn-glycerol-3-phosphate acyltransferase (SLC1, P33333); Lipase 4 (TGL4, P36165); Lysophosphatidic acid:oleoyl-CoA acyltransferase 1 (LOA1, Q06508); Lipase 5 (TGL5, Q12043); CDP-diacylglycerol--glycerol-3-phosphate 3-phosphatidyltransferase (PGS1, P25578); Phosphatidate cytidylyltransferase, mitochondrial (TAM41, P53230); Phosphatidylglycerophosphatase GEP4, mitochondrial (GEP4, P38812); Protein UPS1, mitochondrial (UPS1, Q05776); Mitochondrial distribution and morphology protein 34 (MDM34, P53083); Phosphatidate cytidylyltransferase (CDS1, P38221); Mitochondrial distribution and morphology protein 35 (MDM35, O60200); Maintenance of mitochondrial morphology protein 1 (MMM1, P41800); Mitochondrial distribution and morphology protein 10 (MDM10, P18409); Mitochondrial distribution and morphology protein 12 (MDM12, Q92328); Cardiolipin synthase (CMP-forming) (CRD1, Q07560); lipase Cldp1 (CENPK1137D_3078, N1P9W4); transacylase Taz1p (CENPK1137D_1833, N1NWI7)

Metabolites:
(2E)-Hexadecenoyl-CoA; 1-MLCL(0:0/16:0/16:0/16:0); 1-palmitoylglycerol 3-phosphate; 2-MLCL(16:0/16:0/16:0/0:0); CDP-DG(14:1(9Z)/15:1(11Z)); CDP-DG(16:1(11Z)/27:1(11Z)); CL(14:1(9Z)/15:1(11Z)/16:1(11Z)/27:1(11Z)); Coenzyme A; Cytidine monophosphate; Cytidine triphosphate; Glycerol 3-phosphate; Glycerone phosphate; Hydrogen Ion; NADP; NADPH; PA(14:1(9Z)/15:1(11Z)); PG(16:0/16:0); PGP(16:0/16:0); Palmityl-CoA; Phosphate; Pyrophosphate; Water

References:
PMID 8196651, PMID 7961476, PMID 15210723, PMID 7476212, PMID 8789261, PMID 9169874, PMID 11544256, PMID 8196765, PMID 24374639, PMID 7608137, PMID 1332308, PMID 8972579, PMID 8203164